One subsystem of AGORA 1.03 Bacteroides faecis MAJ27, a genome-scale metabolic model of Bacteroides faecis MAJ27: 105 reactions and 16 genes.

1. enoyl-[acyl-carrier-protein] reductase (NADH) (n-C10:0), EC 2.3.1.-
   H+ + NADH + trans-Dec-2-enoyl-[acyl-carrier protein] => Decanoyl-ACP (n-C10:0ACP) + NAD+  (cytosol)
   Genes: g.23927.CDS.1587

2. 3-oxoacyl-[acyl-carrier-protein] synthase (n-C12:0), EC 2.3.1.86
   Decanoyl-ACP (n-C10:0ACP) + H+ + Malonyl-[acyl-carrier protein] => 3-Oxododecanoyl-[acyl-carrier protein] + acyl carrier protein + CO2  (cytosol)
   Genes: ((g.23927.CDS.2464 or g.23927.CDS.1677) and g.23927.CDS.660) or (g.23927.CDS.4412 or g.23927.CDS.4015)

3. 3-oxoacyl-[acyl-carrier-protein] reductase (n-C12:0), EC 1.1.1.100, 2.3.1.-, 2.3.1.85
   3-Oxododecanoyl-[acyl-carrier protein] + H+ + NADPH <=> (R)-3-Hydroxydodecanoyl-[acyl-carrier protein] + NADP+  (cytosol)
   Genes: g.23927.CDS.1419 or g.23927.CDS.4382 or g.23927.CDS.4689 or g.23927.CDS.3313 or g.23927.CDS.4823

4. acyl-[acyl-carrier-protein] synthetase  (n-C18:0), EC 6.2.1.20
   acyl carrier protein + ATP + octadecanoate (n-C18:0) => AMP + Octadecanoyl-ACP (n-C18:0ACP) + Diphosphate  (cytosol)

5. acyl-[acyl-carrier-protein] synthetase  (n-C12:0), EC 6.2.1.
   acyl carrier protein + ATP + laurate => AMP + Dodecanoyl-ACP (n-C12:0ACP) + Diphosphate  (cytosol)

6. 3-oxoacyl-[acyl-carrier-protein] synthase (n-C14:0), EC 2.3.1.86
   Dodecanoyl-ACP (n-C12:0ACP) + H+ + Malonyl-[acyl-carrier protein] => 3-Oxotetradecanoyl-[acyl-carrier protein] + acyl carrier protein + CO2  (cytosol)
   Genes: (g.23927.CDS.660 and (g.23927.CDS.2464 or g.23927.CDS.1677)) or (g.23927.CDS.4412 or g.23927.CDS.4015)

7. 3-oxoacyl-[acyl-carrier-protein] reductase (n-C14:0), EC 1.1.1.100, 2.3.1.-, 2.3.1.85
   3-Oxotetradecanoyl-[acyl-carrier protein] + H+ + NADPH <=> (R)-3-Hydroxytetradecanoyl-[acyl-carrier protein] + NADP+  (cytosol)
   Genes: g.23927.CDS.4382 or g.23927.CDS.4689 or g.23927.CDS.3313 or g.23927.CDS.4823 or g.23927.CDS.1419

8. Fatty-acyl-ACP synthase (n-C14:0ACP), reversed
   acyl carrier protein + CO2 + H2O + Myristoyl-ACP (n-C14:0ACP) + 2 NADP+ => Dodecanoyl-ACP (n-C12:0ACP) + 3 H+ + Malonyl-[acyl-carrier protein] + 2 NADPH  (cytosol)
   Genes: unknown gene

9. 3-oxoacyl-[acyl-carrier-protein] synthase (n-C10:0), EC 2.3.1.86
   H+ + Malonyl-[acyl-carrier protein] + Octanoyl-ACP (n-C8:0ACP) => 3-Oxodecanoyl-[acyl-carrier protein] + acyl carrier protein + CO2  (cytosol)
   Genes: (g.23927.CDS.660 and (g.23927.CDS.2464 or g.23927.CDS.1677)) or (g.23927.CDS.4015 or g.23927.CDS.4412)

10. 3-oxoacyl-[acyl-carrier-protein] reductase (n-C10:0), EC 1.1.1.100, 2.3.1.-, 2.3.1.85
   3-Oxodecanoyl-[acyl-carrier protein] + H+ + NADPH <=> (R)-3-Hydroxydecanoyl-[acyl-carrier protein] + NADP+  (cytosol)
   Genes: g.23927.CDS.1419 or g.23927.CDS.4382 or g.23927.CDS.4689 or g.23927.CDS.3313 or g.23927.CDS.4823

11. 10-methyl-undecanoyl-ACPmalonyl-[acyl-carrier-protein] C-acyltransferase (decarboxylating)
   10-methyl-undecanoyl-ACP + H+ + Malonyl-[acyl-carrier protein] => 12-methyl-3-oxo-tridecanoyl-ACP + acyl carrier protein + CO2  (cytosol)
   Genes: g.23927.CDS.660 and (g.23927.CDS.2464 or g.23927.CDS.1677)

12. 12-methyl-3-oxo-tridecanoyl-ACPNADP+ oxidoreductase
   12-methyl-3-oxo-tridecanoyl-ACP + H+ + NADPH <=> 12-methyl-3-hydroxy-tridecanoyl-ACP + NADP+  (cytosol)
   Genes: g.23927.CDS.1419 or g.23927.CDS.4382 or g.23927.CDS.4689 or g.23927.CDS.4823 or g.23927.CDS.3313

13. 10-methyl-dodecanoyl-ACPmalonyl-[acyl-carrier-protein] C-acyltransferase (decarboxylating)
   10-methyl-dodecanoyl-ACP + H+ + Malonyl-[acyl-carrier protein] => 12-methyl-3-oxo-tetra-decanoyl-ACP + acyl carrier protein + CO2  (cytosol)
   Genes: g.23927.CDS.660 and (g.23927.CDS.1677 or g.23927.CDS.2464)

14. 12-methyl-3-oxo-tetra-decanoyl-ACPNADP+ oxidoreductase
   12-methyl-3-oxo-tetra-decanoyl-ACP + H+ + NADPH <=> 12-methyl-3-hydroxy-tetra-decanoyl-ACP + NADP+  (cytosol)
   Genes: g.23927.CDS.1419 or g.23927.CDS.4689 or g.23927.CDS.4382 or g.23927.CDS.3313 or g.23927.CDS.4823

15. 12-methyl-3-hydroxy-tetra-decanoyl-ACP hydro-lyase
   12-methyl-3-hydroxy-tetra-decanoyl-ACP => 12-methyl-trans-tetra-dec-2-enoyl-ACP + H2O  (cytosol)
   Genes: unknown gene

16. 12-methyl-trans-tetra-dec-2-enoyl-ACPNAD+ oxidoreductase (A-specific)
   12-methyl-trans-tetra-dec-2-enoyl-ACP + H+ + NADH => 12-methyl-tetra-decanoyl-ACP + NAD+  (cytosol)
   Genes: g.23927.CDS.1587

17. 12-methyl-tetra-decanoyl-ACPmalonyl-[acyl-carrier-protein] C-acyltransferase (decarboxylating)
   12-methyl-tetra-decanoyl-ACP + H+ + Malonyl-[acyl-carrier protein] => 14-methyl-3-oxo-hexa-decanoyl-ACP + acyl carrier protein + CO2  (cytosol)
   Genes: g.23927.CDS.660 and (g.23927.CDS.2464 or g.23927.CDS.1677)

18. 14-methyl-3-oxo-hexa-decanoyl-ACPNADP+ oxidoreductase
   14-methyl-3-oxo-hexa-decanoyl-ACP + H+ + NADPH <=> 14-methyl-3-hydroxy-hexa-decanoyl-ACP + NADP+  (cytosol)
   Genes: g.23927.CDS.1419 or g.23927.CDS.3313 or g.23927.CDS.4823 or g.23927.CDS.4689 or g.23927.CDS.4382

19. 14-methyl-3-hydroxy-hexa-decanoyl-ACP hydro-lyase
   14-methyl-3-hydroxy-hexa-decanoyl-ACP => 14-methyl-trans-hexa-dec-2-enoyl-ACP + H2O  (cytosol)
   Genes: unknown gene

20. 14-methyl-trans-hexa-dec-2-enoyl-ACPNAD+ oxidoreductase (A-specific)
   14-methyl-trans-hexa-dec-2-enoyl-ACP + H+ + NADH => 14-methyl-hexa-decanoyl-ACP + NAD+  (cytosol)
   Genes: g.23927.CDS.1587

21. 11-methyl-dodecanoyl-ACPmalonyl-[acyl-carrier-protein] C-acyltransferase (decarboxylating)
   11-methyl-dodecanoyl-ACP + H+ + Malonyl-[acyl-carrier protein] => 13-methyl-3-oxo-tetra-decanoyl-ACP + acyl carrier protein + CO2  (cytosol)
   Genes: (g.23927.CDS.2464 or g.23927.CDS.1677) and g.23927.CDS.660

22. 13-methyl-3-oxo-tetra-decanoyl-ACPNADP+ oxidoreductase
   13-methyl-3-oxo-tetra-decanoyl-ACP + H+ + NADPH <=> 13-methyl-3-hydroxy-tetra-decanoyl-ACP + NADP+  (cytosol)
   Genes: g.23927.CDS.1419 or g.23927.CDS.3313 or g.23927.CDS.4823 or g.23927.CDS.4382 or g.23927.CDS.4689

23. 13-methyl-3-hydroxy-tetra-decanoyl-ACP hydro-lyase
   13-methyl-3-hydroxy-tetra-decanoyl-ACP => 13-methyl-trans-tetra-dec-2-enoyl-ACP + H2O  (cytosol)
   Genes: unknown gene

24. 13-methyl-trans-tetra-dec-2-enoyl-ACPNAD+ oxidoreductase (A-specific)
   13-methyl-trans-tetra-dec-2-enoyl-ACP + H+ + NADH => 13-methyl-tetra-decanoyl-ACP + NAD+  (cytosol)
   Genes: g.23927.CDS.1587

25. 13-methyl-tetra-decanoyl-ACPmalonyl-[acyl-carrier-protein] C-acyltransferase (decarboxylating)
   13-methyl-tetra-decanoyl-ACP + H+ + Malonyl-[acyl-carrier protein] => 15-methyl-3-oxo-hexa-decanoyl-ACP + acyl carrier protein + CO2  (cytosol)
   Genes: (g.23927.CDS.2464 or g.23927.CDS.1677) and g.23927.CDS.660

26. 15-methyl-3-oxo-hexa-decanoyl-ACPNADP+ oxidoreductase
   15-methyl-3-oxo-hexa-decanoyl-ACP + H+ + NADPH <=> 15-methyl-3-hydroxy-hexa-decanoyl-ACP + NADP+  (cytosol)
   Genes: g.23927.CDS.4689 or g.23927.CDS.4382 or g.23927.CDS.3313 or g.23927.CDS.4823 or g.23927.CDS.1419

27. 15-methyl-3-hydroxy-hexa-decanoyl-ACP hydro-lyase
   15-methyl-3-hydroxy-hexa-decanoyl-ACP => 15-methyl-trans-hexa-dec-2-enoyl-ACP + H2O  (cytosol)
   Genes: unknown gene

28. 15-methyl-trans-hexa-dec-2-enoyl-ACPNAD+ oxidoreductase (A-specific)
   15-methyl-trans-hexa-dec-2-enoyl-ACP + H+ + NADH => 15-methyl-hexa-decanoyl-ACP + NAD+  (cytosol)
   Genes: g.23927.CDS.1587

29. 12-methyl-tridecanoyl-ACPmalonyl-[acyl-carrier-protein] C-acyltransferase (decarboxylating)
   12-methyl-tridecanoyl-ACP + H+ + Malonyl-[acyl-carrier protein] => 14-methyl-3-oxo-pentadecanoyl-ACP + acyl carrier protein + CO2  (cytosol)
   Genes: g.23927.CDS.660 and (g.23927.CDS.1677 or g.23927.CDS.2464)

30. 14-methyl-3-oxo-pentadecanoyl-ACPNADP+ oxidoreductase
   14-methyl-3-oxo-pentadecanoyl-ACP + H+ + NADPH <=> 14-methyl-3-hydroxy-pentadecanoyl-ACP + NADP+  (cytosol)
   Genes: g.23927.CDS.1419 or g.23927.CDS.4382 or g.23927.CDS.4689 or g.23927.CDS.3313 or g.23927.CDS.4823

31. 3-oxoacyl-[acyl-carrier-protein] synthase (n-C16:0), EC 2.3.1.86
   H+ + Malonyl-[acyl-carrier protein] + Myristoyl-ACP (n-C14:0ACP) => 3-Oxohexadecanoyl-[acyl-carrier protein] + acyl carrier protein + CO2  (cytosol)
   Genes: (g.23927.CDS.660 and (g.23927.CDS.2464 or g.23927.CDS.1677)) or (g.23927.CDS.4412 or g.23927.CDS.4015)

32. 3-oxoacyl-[acyl-carrier-protein] reductase (n-C16:0), EC 1.1.1.100, 2.3.1.-, 2.3.1.85
   3-Oxohexadecanoyl-[acyl-carrier protein] + H+ + NADPH <=> R-3-hydroxypalmitoyl-[acyl-carrier protein] + NADP+  (cytosol)
   Genes: g.23927.CDS.1419 or g.23927.CDS.4689 or g.23927.CDS.4382 or g.23927.CDS.4823 or g.23927.CDS.3313

33. 3-oxoacyl-[acyl-carrier-protein] synthase (n-C18:0), EC 2.3.1.41
   H+ + Malonyl-[acyl-carrier protein] + Palmitoyl-ACP (n-C16:0ACP) => 3-Oxooctadecanoyl-[acyl-carrier protein] + acyl carrier protein + CO2  (cytosol)
   Genes: (g.23927.CDS.1677 or g.23927.CDS.2464) and g.23927.CDS.660

34. 3-oxoacyl-[acyl-carrier-protein] reductase (n-C18:0), EC 1.1.1.100
   3-Oxooctadecanoyl-[acyl-carrier protein] + H+ + NADPH <=> (R)-3-Hydroxyoctadecanoyl-[acyl-carrier protein] + NADP+  (cytosol)
   Genes: g.23927.CDS.4382 or g.23927.CDS.4689 or g.23927.CDS.4823 or g.23927.CDS.3313 or g.23927.CDS.1419

35. 2-methylpropionyl-ACPmalonyl-[acyl-carrier-protein] C-acyltransferase (decarboxylating)
   2-methylpropionyl-ACP,isobutyryl-ACP + H+ + Malonyl-[acyl-carrier protein] => 4-methyl-3-oxo-pentanoyl-ACP + acyl carrier protein + CO2  (cytosol)
   Genes: (g.23927.CDS.1677 or g.23927.CDS.2464) and g.23927.CDS.660

36. 4-methyl-3-oxo-pentanoyl-ACPNADP+ oxidoreductase
   4-methyl-3-oxo-pentanoyl-ACP + H+ + NADPH <=> 4-methyl-3-hydroxy-pentanoyl-ACP + NADP+  (cytosol)
   Genes: g.23927.CDS.4823 or g.23927.CDS.3313 or g.23927.CDS.4689 or g.23927.CDS.4382 or g.23927.CDS.1419

37. 3-methylbutanoyl-ACPmalonyl-[acyl-carrier-protein] C-acyltransferase (decarboxylating)
   3-methylbutanoyl-ACP,isovaleryl-ACP + H+ + Malonyl-[acyl-carrier protein] => 5-methyl-3-oxo-hexanoyl-ACP + acyl carrier protein + CO2  (cytosol)
   Genes: (g.23927.CDS.2464 or g.23927.CDS.1677) and g.23927.CDS.660

38. 5-methyl-3-oxo-hexanoyl-ACPNADP+ oxidoreductase
   5-methyl-3-oxo-hexanoyl-ACP + H+ + NADPH <=> 5-methyl-3-hydroxy-hexanoyl-ACP + NADP+  (cytosol)
   Genes: g.23927.CDS.3313 or g.23927.CDS.4823 or g.23927.CDS.4382 or g.23927.CDS.4689 or g.23927.CDS.1419

39. 5-methyl-3-hydroxy-hexanoyl-ACP hydro-lyase
   5-methyl-3-hydroxy-hexanoyl-ACP => 5-methyl-trans-hex-2-enoyl-ACP + H2O  (cytosol)
   Genes: unknown gene

40. 5-methyl-trans-hex-2-enoyl-ACPNAD+ oxidoreductase (A-specific)
   5-methyl-trans-hex-2-enoyl-ACP + H+ + NADH => 5-methyl-hexanoyl-ACP + NAD+  (cytosol)
   Genes: g.23927.CDS.1587

41. 5-methyl-hexanoyl-ACPmalonyl-[acyl-carrier-protein] C-acyltransferase (decarboxylating)
   5-methyl-hexanoyl-ACP + H+ + Malonyl-[acyl-carrier protein] => 7-methyl-3-oxo-octanoyl-ACP + acyl carrier protein + CO2  (cytosol)
   Genes: g.23927.CDS.660 and (g.23927.CDS.2464 or g.23927.CDS.1677)

42. 7-methyl-3-oxo-octanoyl-ACPNADP+ oxidoreductase
   7-methyl-3-oxo-octanoyl-ACP + H+ + NADPH <=> 7-methyl-3-hydroxy-octanoyl-ACP + NADP+  (cytosol)
   Genes: g.23927.CDS.1419 or g.23927.CDS.4382 or g.23927.CDS.4689 or g.23927.CDS.4823 or g.23927.CDS.3313

43. 7-methyl-3-hydroxy-octanoyl-ACP hydro-lyase
   7-methyl-3-hydroxy-octanoyl-ACP => 7-methyl-trans-oct-2-enoyl-ACP + H2O  (cytosol)
   Genes: unknown gene

44. 7-methyl-trans-oct-2-enoyl-ACPNAD+ oxidoreductase (A-specific)
   7-methyl-trans-oct-2-enoyl-ACP + H+ + NADH => 7-methyl-octanoyl-ACP + NAD+  (cytosol)
   Genes: g.23927.CDS.1587

45. 7-methyl-octanoyl-ACPmalonyl-[acyl-carrier-protein] C-acyltransferase (decarboxylating)
   7-methyl-octanoyl-ACP + H+ + Malonyl-[acyl-carrier protein] => 9-methyl-3-oxo-decanoyl-ACP + acyl carrier protein + CO2  (cytosol)
   Genes: g.23927.CDS.660 and (g.23927.CDS.1677 or g.23927.CDS.2464)

46. 9-methyl-3-oxo-decanoyl-ACPNADP+ oxidoreductase
   9-methyl-3-oxo-decanoyl-ACP + H+ + NADPH <=> 9-methyl-3-hydroxy-decanoyl-ACP + NADP+  (cytosol)
   Genes: g.23927.CDS.4689 or g.23927.CDS.4382 or g.23927.CDS.4823 or g.23927.CDS.3313 or g.23927.CDS.1419

47. 9-methyl-3-hydroxy-decanoyl-ACP hydro-lyase
   9-methyl-3-hydroxy-decanoyl-ACP => 9-methyl-trans-dec-2-enoyl-ACP + H2O  (cytosol)
   Genes: unknown gene

48. 9-methyl-trans-dec-2-enoyl-ACPNAD+ oxidoreductase (A-specific)
   9-methyl-trans-dec-2-enoyl-ACP + H+ + NADH => 9-methyl-decanoyl-ACP + NAD+  (cytosol)
   Genes: g.23927.CDS.1587

49. 9-methyl-decanoyl-ACPmalonyl-[acyl-carrier-protein] C-acyltransferase (decarboxylating)
   9-methyl-decanoyl-ACP + H+ + Malonyl-[acyl-carrier protein] => 11-methyl-3-oxo-dodecanoyl-ACP + acyl carrier protein + CO2  (cytosol)
   Genes: (g.23927.CDS.2464 or g.23927.CDS.1677) and g.23927.CDS.660

50. 11-methyl-3-oxo-dodecanoyl-ACPNADP+ oxidoreductase
   11-methyl-3-oxo-dodecanoyl-ACP + H+ + NADPH <=> 11-methyl-3-hydroxy-dodecanoyl-ACP + NADP+  (cytosol)
   Genes: g.23927.CDS.3313 or g.23927.CDS.4823 or g.23927.CDS.4382 or g.23927.CDS.4689 or g.23927.CDS.1419

51. 11-methyl-3-hydroxy-dodecanoyl-ACP hydro-lyase
   11-methyl-3-hydroxy-dodecanoyl-ACP => 11-methyl-trans-dodec-2-enoyl-ACP + H2O  (cytosol)
   Genes: unknown gene

52. 11-methyl-trans-dodec-2-enoyl-ACPNAD+ oxidoreductase (A-specific)
   11-methyl-trans-dodec-2-enoyl-ACP + H+ + NADH => 11-methyl-dodecanoyl-ACP + NAD+  (cytosol)
   Genes: g.23927.CDS.1587

53. 4-methyl-3-oxo-hexanoyl-ACPmalonyl-[acyl-carrier-protein] C-acyltransferase (decarboxylating)
   2-methylbutanoyl-ACP,2-methylbutyryl-ACP + H+ + Malonyl-[acyl-carrier protein] => 4-methyl-3-oxo-hexanoyl-ACP + acyl carrier protein + CO2  (cytosol)
   Genes: g.23927.CDS.660 and (g.23927.CDS.2464 or g.23927.CDS.1677)

54. 4-methyl-3-oxo-hexanoyl-ACPNADP+ oxidoreductase
   4-methyl-3-oxo-hexanoyl-ACP + H+ + NADPH <=> 4-methyl-3-hydroxy-hexanoyl-ACP + NADP+  (cytosol)
   Genes: g.23927.CDS.1419 or g.23927.CDS.4689 or g.23927.CDS.4382 or g.23927.CDS.4823 or g.23927.CDS.3313

55. 4-methyl-3-hydroxy-hexanoyl-ACP hydro-lyase
   4-methyl-3-hydroxy-hexanoyl-ACP => 4-methyl-trans-hex-2-enoyl-ACP + H2O  (cytosol)
   Genes: unknown gene

56. 4-methyl-trans-hex-2-enoyl-ACPNAD+ oxidoreductase (A-specific)
   4-methyl-trans-hex-2-enoyl-ACP + H+ + NADH => 4-methyl-hexanoyl-ACP + NAD+  (cytosol)
   Genes: g.23927.CDS.1587

57. 4-methyl-hexanoyl-ACPmalonyl-[acyl-carrier-protein] C-acyltransferase (decarboxylating)
   4-methyl-hexanoyl-ACP + H+ + Malonyl-[acyl-carrier protein] => 6-methyl-3-oxo-octanoyl-ACP + acyl carrier protein + CO2  (cytosol)
   Genes: g.23927.CDS.660 and (g.23927.CDS.1677 or g.23927.CDS.2464)

58. 6-methyl-3-oxo-octanoyl-ACPNADP+ oxidoreductase
   6-methyl-3-oxo-octanoyl-ACP + H+ + NADPH <=> 6-methyl-3-hydroxy-octanoyl-ACP + NADP+  (cytosol)
   Genes: g.23927.CDS.1419 or g.23927.CDS.3313 or g.23927.CDS.4823 or g.23927.CDS.4689 or g.23927.CDS.4382

59. 6-methyl-3-hydroxy-octanoyl-ACP hydro-lyase
   6-methyl-3-hydroxy-octanoyl-ACP => 6-methyl-trans-oct-2-enoyl-ACP + H2O  (cytosol)
   Genes: unknown gene

60. 6-methyl-trans-oct-2-enoyl-ACPNAD+ oxidoreductase (A-specific)
   6-methyl-trans-oct-2-enoyl-ACP + H+ + NADH => 6-methyl-octanoyl-ACP + NAD+  (cytosol)
   Genes: g.23927.CDS.1587

61. 6-methyl-octanoyl-ACPmalonyl-[acyl-carrier-protein] C-acyltransferase (decarboxylating)
   6-methyl-octanoyl-ACP + H+ + Malonyl-[acyl-carrier protein] => 8-methyl-3-oxo-decanoyl-ACP + acyl carrier protein + CO2  (cytosol)
   Genes: g.23927.CDS.660 and (g.23927.CDS.2464 or g.23927.CDS.1677)

62. 8-methyl-3-oxo-decanoyl-ACPNADP+ oxidoreductase
   8-methyl-3-oxo-decanoyl-ACP + H+ + NADPH <=> 8-methyl-3-hydroxy-decanoyl-ACP + NADP+  (cytosol)
   Genes: g.23927.CDS.1419 or g.23927.CDS.4689 or g.23927.CDS.4382 or g.23927.CDS.4823 or g.23927.CDS.3313

63. 8-methyl-3-hydroxy-decanoyl-ACP hydro-lyase
   8-methyl-3-hydroxy-decanoyl-ACP => 8-methyl-trans-dec-2-enoyl-ACP + H2O  (cytosol)
   Genes: unknown gene

64. 8-methyl-trans-dec-2-enoyl-ACPNAD+ oxidoreductase (A-specific)
   8-methyl-trans-dec-2-enoyl-ACP + H+ + NADH => 8-methyl-decanoyl-ACP + NAD+  (cytosol)
   Genes: g.23927.CDS.1587

65. 8-methyl-decanoyl-ACPmalonyl-[acyl-carrier-protein] C-acyltransferase (decarboxylating)
   8-methyl-decanoyl-ACP + H+ + Malonyl-[acyl-carrier protein] => 10-methyl-3-oxo-dodecanoyl-ACP + acyl carrier protein + CO2  (cytosol)
   Genes: (g.23927.CDS.1677 or g.23927.CDS.2464) and g.23927.CDS.660

66. 10-methyl-3-oxo-dodecanoyl-ACPNADP+ oxidoreductase
   10-methyl-3-oxo-dodecanoyl-ACP + H+ + NADPH <=> 10-methyl-3-hydroxy-dodecanoyl-ACP + NADP+  (cytosol)
   Genes: g.23927.CDS.1419 or g.23927.CDS.4382 or g.23927.CDS.4689 or g.23927.CDS.4823 or g.23927.CDS.3313

67. 10-methyl-3-hydroxy-dodecanoyl-ACP hydro-lyase
   10-methyl-3-hydroxy-dodecanoyl-ACP => 10-methyl-trans-dodec-2-enoyl-ACP + H2O  (cytosol)
   Genes: unknown gene

68. 10-methyl-trans-dodec-2-enoyl-ACPNAD+ oxidoreductase (A-specific)
   10-methyl-trans-dodec-2-enoyl-ACP + H+ + NADH => 10-methyl-dodecanoyl-ACP + NAD+  (cytosol)
   Genes: g.23927.CDS.1587

69. 4-methyl-pentanoyl-ACPmalonyl-[acyl-carrier-protein] C-acyltransferase (decarboxylating)
   4-methyl-pentanoyl-ACP + H+ + Malonyl-[acyl-carrier protein] => 6-methyl-3-oxo-heptanoyl-ACP + acyl carrier protein + CO2  (cytosol)
   Genes: g.23927.CDS.660 and (g.23927.CDS.2464 or g.23927.CDS.1677)

70. 6-methyl-3-oxo-heptanoyl-ACPNADP+ oxidoreductase
   6-methyl-3-oxo-heptanoyl-ACP + H+ + NADPH <=> 6-methyl-3-hydroxy-heptanoyl-ACP + NADP+  (cytosol)
   Genes: g.23927.CDS.4382 or g.23927.CDS.4689 or g.23927.CDS.3313 or g.23927.CDS.4823 or g.23927.CDS.1419

71. 3-oxoacyl-[acyl-carrier-protein] synthase (n-C6:0), EC 2.3.1.86
   Butyryl-ACP (n-C4:0ACP) + H+ + Malonyl-[acyl-carrier protein] => 3-Oxohexanoyl-[acyl-carrier protein] + acyl carrier protein + CO2  (cytosol)
   Genes: (g.23927.CDS.660 and (g.23927.CDS.1677 or g.23927.CDS.2464)) or (g.23927.CDS.4015 or g.23927.CDS.4412)

72. 3-oxoacyl-[acyl-carrier-protein] reductase (n-C6:0), EC 1.1.1.100, 2.3.1.-, 2.3.1.85
   3-Oxohexanoyl-[acyl-carrier protein] + H+ + NADPH <=> (R)-3-Hydroxyhexanoyl-[acyl-carrier protein] + NADP+  (cytosol)
   Genes: g.23927.CDS.1419 or g.23927.CDS.4382 or g.23927.CDS.4689 or g.23927.CDS.3313 or g.23927.CDS.4823

73. 6-methyl-heptanoyl-ACPmalonyl-[acyl-carrier-protein] C-acyltransferase (decarboxylating)
   6-methyl-heptanoyl-ACP + H+ + Malonyl-[acyl-carrier protein] => 8-methyl-3-oxo-nonanoyl-ACP + acyl carrier protein + CO2  (cytosol)
   Genes: (g.23927.CDS.2464 or g.23927.CDS.1677) and g.23927.CDS.660

74. 8-methyl-3-oxo-nonanoyl-ACPNADP+ oxidoreductase
   8-methyl-3-oxo-nonanoyl-ACP + H+ + NADPH <=> 8-methyl-3-hydroxy-nonanoyl-ACP + NADP+  (cytosol)
   Genes: g.23927.CDS.4382 or g.23927.CDS.4689 or g.23927.CDS.4823 or g.23927.CDS.3313 or g.23927.CDS.1419

75. 3-oxoacyl-[acyl-carrier-protein] synthase (n-C8:0), EC 2.3.1.86
   H+ + Hexanoyl-ACP (n-C6:0ACP) + Malonyl-[acyl-carrier protein] => 3-Oxooctanoyl-[acyl-carrier protein] + acyl carrier protein + CO2  (cytosol)
   Genes: ((g.23927.CDS.1677 or g.23927.CDS.2464) and g.23927.CDS.660) or (g.23927.CDS.4412 or g.23927.CDS.4015)

76. 3-oxoacyl-[acyl-carrier-protein] reductase (n-C8:0), EC 1.1.1.100, 2.3.1.-, 2.3.1.85
   3-Oxooctanoyl-[acyl-carrier protein] + H+ + NADPH <=> (R)-3-Hydroxyoctanoyl-[acyl-carrier protein] + NADP+  (cytosol)
   Genes: g.23927.CDS.3313 or g.23927.CDS.4823 or g.23927.CDS.4689 or g.23927.CDS.4382 or g.23927.CDS.1419

77. 8-methyl-nonanoyl-ACPmalonyl-[acyl-carrier-protein] C-acyltransferase (decarboxylating)
   8-methyl-nonanoyl-ACP + H+ + Malonyl-[acyl-carrier protein] => 10-methyl-3-oxo-undecanoyl-ACP + acyl carrier protein + CO2  (cytosol)
   Genes: (g.23927.CDS.2464 or g.23927.CDS.1677) and g.23927.CDS.660

78. 10-methyl-3-oxo-undecanoyl-ACPNADP+ oxidoreductase
   10-methyl-3-oxo-undecanoyl-ACP + H+ + NADPH <=> 10-methyl-3-hydroxy-undecanoyl-ACP + NADP+  (cytosol)
   Genes: g.23927.CDS.4382 or g.23927.CDS.4689 or g.23927.CDS.4823 or g.23927.CDS.3313 or g.23927.CDS.1419

79. beta-ketoacyl-ACP synthase, EC 2.3.1.-, 2.3.1.179, 2.3.1.180
   Acetyl-ACP + H+ + Malonyl-[acyl-carrier protein] => acyl carrier protein + Acetoacetyl-ACP + CO2  (cytosol)
   Genes: ((g.23927.CDS.2464 or g.23927.CDS.1677) and g.23927.CDS.660) or (g.23927.CDS.4015 or g.23927.CDS.4412)

80. 3-oxoacyl-[acyl-carrier-protein] reductase (n-C4:0), EC 1.1.1.100
   Acetoacetyl-ACP + H+ + NADPH <=> (3R)-3-Hydroxyacyl-[acyl-carrier protein] + NADP+  (cytosol)
   Genes: g.23927.CDS.4689 or g.23927.CDS.4382 or g.23927.CDS.4823 or g.23927.CDS.3313 or g.23927.CDS.1419

81. 3-hydroxy-palmetoyl-ACP synthesis
   2 H+ + Malonyl-[acyl-carrier protein] + Myristoyl-ACP (n-C14:0ACP) + NADPH => R-3-hydroxypalmitoyl-[acyl-carrier protein] + acyl carrier protein + CO2 + NADP+  (cytosol)

82. 10-methyl-trans-undec-2-enoyl-ACPNAD+ oxidoreductase (A-specific)
   10-methyl-trans-undec-2-enoyl-ACP + H+ + NADH => 10-methyl-undecanoyl-ACP + NAD+  (cytosol)
   Genes: g.23927.CDS.1587

83. enoyl-[acyl-carrier-protein] reductase (NADH) (n-C12:0), EC 2.3.1.-
   H+ + NADH + trans-Dodec-2-enoyl-[acyl-carrier protein] => Dodecanoyl-ACP (n-C12:0ACP) + NAD+  (cytosol)
   Genes: g.23927.CDS.1587

84. 12-methyl-trans-tridec-2-enoyl-ACPNAD+ oxidoreductase (A-specific)
   12-methyl-trans-tridec-2-enoyl-ACP + H+ + NADH => 12-methyl-tridecanoyl-ACP + NAD+  (cytosol)
   Genes: g.23927.CDS.1587

85. enoyl-[acyl-carrier-protein] reductase (NADH) (n-C14:0), EC 2.3.1.-
   H+ + NADH + trans-Tetradec-2-enoyl-[acyl-carrier protein] => Myristoyl-ACP (n-C14:0ACP) + NAD+  (cytosol)
   Genes: g.23927.CDS.1587

86. 14-methyl-trans-pentadec-2-enoyl-ACPNAD+ oxidoreductase (A-specific)
   14-methyl-trans-pentadec-2-enoyl-ACP + H+ + NADH => 14-methyl-pentadecanoyl-ACP + NAD+  (cytosol)
   Genes: g.23927.CDS.1587

87. enoyl-[acyl-carrier-protein] reductase (NADH) (n-C16:0), EC 1.3.1.9
   H+ + NADH + trans-Hexadec-2-enoyl-[acyl-carrier protein] => NAD+ + Palmitoyl-ACP (n-C16:0ACP)  (cytosol)
   Genes: g.23927.CDS.1587

88. enoyl-[acyl-carrier-protein] reductase (NADH) (n-C18:0), EC 1.3.1.9
   H+ + NADH + trans-octadec-2-enoyl-[acyl-carrier protein] => NAD+ + Octadecanoyl-ACP (n-C18:0ACP)  (cytosol)
   Genes: g.23927.CDS.1587

89. enoyl-[acyl-carrier-protein] reductase (NADH) (n-C4:0), EC 2.3.1.-
   But-2-enoyl-[acyl-carrier protein] + H+ + NADH => Butyryl-ACP (n-C4:0ACP) + NAD+  (cytosol)
   Genes: g.23927.CDS.1587

90. 4-methyl-trans-pent-2-enoyl-ACPNAD+ oxidoreductase (A-specific)
   4-methyl-trans-pent-2-enoyl-ACP + H+ + NADH => 4-methyl-pentanoyl-ACP + NAD+  (cytosol)
   Genes: g.23927.CDS.1587

91. enoyl-[acyl-carrier-protein] reductase (NADH) (n-C6:0), EC 2.3.1.-
   H+ + NADH + trans-Hex-2-enoyl-[acyl-carrier protein] => Hexanoyl-ACP (n-C6:0ACP) + NAD+  (cytosol)
   Genes: g.23927.CDS.1587

92. 6-methyl-trans-hept-2-enoyl-ACPNAD+ oxidoreductase (A-specific)
   6-methyl-trans-hept-2-enoyl-ACP + H+ + NADH => 6-methyl-heptanoyl-ACP + NAD+  (cytosol)
   Genes: g.23927.CDS.1587

93. enoyl-[acyl-carrier-protein] reductase (NADH) (n-C8:0), EC 2.3.1.-
   H+ + NADH + trans-Oct-2-enoyl-[acyl-carrier protein] => NAD+ + Octanoyl-ACP (n-C8:0ACP)  (cytosol)
   Genes: g.23927.CDS.1587

94. 8-methyl-trans-non-2-enoyl-ACPNAD+ oxidoreductase (A-specific)
   8-methyl-trans-non-2-enoyl-ACP + H+ + NADH => 8-methyl-nonanoyl-ACP + NAD+  (cytosol)
   Genes: g.23927.CDS.1587

95. fatty-acid--CoA ligase (tetradecanoate)
   ATP + CoA + tetradecanoate (n-C14:0) <=> AMP + Diphosphate + Tetradecanoyl-CoA (n-C14:0CoA)  (cytosol)
   Genes: g.23927.CDS.4474 or g.23927.CDS.2525 or g.23927.CDS.2995 or g.23927.CDS.730 or g.23927.CDS.1178

96. fatty-acid--CoA ligase (hexadecanoate), EC 6.2.1.3
   ATP + CoA + Hexadecanoate (n-C16:0) <=> AMP + Palmitoyl-CoA (n-C16:0CoA) + Diphosphate  (cytosol)
   Genes: g.23927.CDS.4474 or g.23927.CDS.2525 or g.23927.CDS.1178 or g.23927.CDS.730 or g.23927.CDS.2995

97. Fatty-Acid- Coenzyme A Ligase (Hexadecenoate)
   ATP + CoA + Hexadecenoate (n-C16:1) <=> AMP + Hexadecenoyl-CoA (n-C16:1CoA) + Diphosphate  (cytosol)
   Genes: g.23927.CDS.1178 or g.23927.CDS.730 or g.23927.CDS.2995 or g.23927.CDS.4474 or g.23927.CDS.2525

98. fatty-acid--CoA ligase (octadecanoate), EC 6.2.1.3
   ATP + CoA + octadecanoate (n-C18:0) <=> AMP + Diphosphate + Stearoyl-CoA (n-C18:0CoA)  (cytosol)
   Genes: g.23927.CDS.2995 or g.23927.CDS.730 or g.23927.CDS.1178 or g.23927.CDS.4474 or g.23927.CDS.2525

99. fatty-acid--CoA ligase (octadecenoate)
   ATP + CoA + octadecenoate (n-C18:1) <=> AMP + Octadecenoyl-CoA (n-C18:1CoA) + Diphosphate  (cytosol)
   Genes: g.23927.CDS.4474 or g.23927.CDS.2525 or g.23927.CDS.2995 or g.23927.CDS.1178 or g.23927.CDS.730

100. fatty-acid--CoA ligase (ANTEISO15)
   ATP + CoA + Fatty acid (Anteiso-C15:0) <=> fa4coa,Anteiso-C15:0 CoA Anteisopentadecanoyl-CoA + AMP + Diphosphate  (cytosol)
   Genes: g.23927.CDS.4474 or g.23927.CDS.2525 or g.23927.CDS.1178 or g.23927.CDS.730 or g.23927.CDS.2995

101. fatty-acid--CoA ligase (ANTEISO17)
   ATP + CoA + Fatty acid (Anteiso-C17:0) <=> fa12coa,Anteiso-C17:0 CoA Anteisoheptadecanoyl-CoA + AMP + Diphosphate  (cytosol)
   Genes: g.23927.CDS.2525 or g.23927.CDS.4474 or g.23927.CDS.2995 or g.23927.CDS.1178 or g.23927.CDS.730

102. fatty-acid--CoA ligase (ISO14)
   ATP + CoA + Fatty acid (Iso-C14:0) <=> AMP + fa1coa,Iso-C14:0 CoA Isotetradecanoyl-CoA + Diphosphate  (cytosol)
   Genes: g.23927.CDS.4474 or g.23927.CDS.2525 or g.23927.CDS.1178 or g.23927.CDS.730 or g.23927.CDS.2995

103. fatty-acid--CoA ligase (ISO15)
   ATP + CoA + Fatty acid (Iso-C15:0) <=> AMP + fa3coa,Iso-C15:0 CoA Isopentadecanoyl-CoA + Diphosphate  (cytosol)
   Genes: g.23927.CDS.2995 or g.23927.CDS.730 or g.23927.CDS.1178 or g.23927.CDS.4474 or g.23927.CDS.2525

104. fatty-acid--CoA ligase (ISO16)
   ATP + CoA + Fatty acid (iso-C16:0) <=> AMP + fa6coa,Iso-C16:0 CoA Isohexadecanoyl-CoA + Diphosphate  (cytosol)
   Genes: g.23927.CDS.4474 or g.23927.CDS.2525 or g.23927.CDS.1178 or g.23927.CDS.730 or g.23927.CDS.2995

105. fatty-acid--CoA ligase (ISO17)
   ATP + CoA + Fatty acid (Iso-C17:0) <=> AMP + fa11coa, Iso-C17:0 CoA Isoheptadecanoyl-CoA + Diphosphate  (cytosol)
   Genes: g.23927.CDS.730 or g.23927.CDS.1178 or g.23927.CDS.2995 or g.23927.CDS.4474 or g.23927.CDS.2525

Genes: g.23927.CDS.1419, g.23927.CDS.4382, g.23927.CDS.4689, g.23927.CDS.3313, g.23927.CDS.4823, g.23927.CDS.660, g.23927.CDS.2464, g.23927.CDS.1677, g.23927.CDS.4015, g.23927.CDS.4412, g.23927.CDS.1587, g.23927.CDS.4474, g.23927.CDS.2525, g.23927.CDS.2995, g.23927.CDS.730, g.23927.CDS.1178

Subsystem: Fatty acid synthesis